One subsystem of AGORA 1.03 Campylobacter upsaliensis JV21, a genome-scale metabolic model of Campylobacter upsaliensis JV21: 10 reactions and 6 genes.

reaction | equation | compartment | EC | gene rule | PMID
3,4-Dihydroxy-2-butanone-4-phosphate synthase | D-ribulose 5-phosphate(2-) → 3,4-dihydroxy-2-butanone 4-phosphate + Formate + H+ | cytosol | 4.1.99.12 | 888826.3.peg.1514 | -
riboflavin synthase | 4-(1-D-Ribitylamino)-5-aminouracil + 3,4-dihydroxy-2-butanone 4-phosphate → 6,7-Dimethyl-8-(1-D-ribityl)lumazine + 2 H2O + phosphate | cytosol | 2.5.1.78, 2.5.1.9 | 888826.3.peg.1387 | -
riboflavin synthase | 2 6,7-Dimethyl-8-(1-D-ribityl)lumazine → 4-(1-D-Ribitylamino)-5-aminouracil + Riboflavin | cytosol | 2.5.1.9 | 888826.3.peg.569 | -
Riboflavin Kinase | ATP + Riboflavin → ADP + FMN + H+ | cytosol | 2.7.1.26 | 888826.3.peg.190 | -
FMN Adenylyltransferase | ATP + FMN + H+ → FAD + Diphosphate | cytosol | 2.7.7.2 | 888826.3.peg.190 | -
GTP cyclohydrolase II | GTP + 3 H2O → 2,5-Diamino-6-hydroxy-4-(5-phosphoribosylamino)-pyrimidine + Formate + 2 H+ + Diphosphate | cytosol | - | 888826.3.peg.1514 | -
diaminohydroxyphosphoribosylaminopyrimidine deaminase | 2,5-Diamino-6-hydroxy-4-(5-phosphoribosylamino)-pyrimidine + H2O + H+ → 5-Amino-6-(5-phosphoribosylamino)uracil + Ammonium | cytosol | - | 888826.3.peg.1180 | -
5-amino-6-(5-phosphoribosylamino)uracil reductase | 5-Amino-6-(5-phosphoribosylamino)uracil + H+ + NADPH → 5-Amino-6-(5-phosphoribitylamino)uracil + NADP+ | cytosol | 1.1.1.193 | 888826.3.peg.1180 | -
pyrimidine phosphatase | 5-Amino-6-(5-phosphoribitylamino)uracil + H2O → 4-(1-D-Ribitylamino)-5-aminouracil + phosphate | cytosol | 3.1.3.-, 3.1.3.104 | - | -
GTP diphosphokinase | ATP + GTP → AMP + Guanosine 3-diphosphate 5-triphosphate + H+ | cytosol | 2.7.6.5 | 888826.3.peg.790 | -

Subsystem: Vitamin B2 metabolism